Cardiolipin Biosynthesis CL(i-15:0/i-16:0/i-21:0/25:0) (PW545970)

Organism: Mus musculus
Category: Metabolic
Propagated by homology from PW466382

Reactions among these elements
1. Dihydroxyacetone phosphate + NADH => Glycerol 3-phosphate + NAD; enzyme: Glycerol-3-phosphate dehydrogenase [NAD(+)], cytoplasmic (Gpd1)
2. Isopentadecanoyl-CoA + Glycerol 3-phosphate => Coenzyme A + LysoPA(i-15:0/0:0); enzyme: Glycerol-3-phosphate acyltransferase

Proteins
Glycerol-3-phosphate dehydrogenase [NAD(+)], cytoplasmic (Gpd1, P13707); Glycerol-3-phosphate dehydrogenase [NAD(+)], cytoplasmic (Gpd1, Q5DTS5); 1-Acyl-sn-glycerol-3-phosphate acyltransferase epsilon (Agpat5, Q9D1E8); 1-acyl-sn-glycerol-3-phosphate acyltransferase epsilon (Agpat5, Q8CGN6); Phosphatidate cytidylyltransferase 2 (Cds2, Q99L43); Phosphatidate cytidylyltransferase 2 (Cds2, Q6NSU1); CDP-diacylglycerol--glycerol-3-phosphate 3-phosphatidyltransferase, mitochondrial (Pgs1, Q8BHF7); CDP-diacylglycerol--glycerol-3-phosphate 3-phosphatidyltransferase, mitochondrial (Pgs1, Q8R4R7); Phosphatidylglycerophosphatase and protein-tyrosine phosphatase 1 (Ptpmt1, Q66GT5); Phosphatidylglycerophosphatase and protein-tyrosine phosphatase 1 (Ptpmt1, Q9D622); Glycerol-3-phosphate acyltransferase; Cardiolipin synthase

Genes in the diagram
Gpam, Crls1

Metabolites
CDP-DG(i-15:0/i-16:0); Coenzyme A; Cytidine monophosphate; Cytidine triphosphate; Dihydroxyacetone phosphate; Glycerol 3-phosphate; Hydrogen Ion; Isohexadecanoyl-CoA; Isopentadecanoyl-CoA; LysoPA(i-15:0/0:0); NAD; NADH; PG(16:0/16:0); Phosphate; Pyrophosphate; Water

Description
Cardiolipin (CL) is an important component of the inner mitochondrial membrane where it constitutes about 20% of the total lipid composition. It is essential for the optimal function of numerous enzymes that are involved in mitochondrial energy metabolism (Wikipedia). Cardiolipin biosynthesis occurs mainly in the mitochondria, but there also exists an alternative synthesis route for CDP-diacylglycerol that takes place in the endoplasmic reticulum. This second route may supplement this pathway. All membrane-localized enzymes are coloured dark green in the image. First, dihydroxyacetone phosphate (or glycerone phosphate) from glycolysis is used by the cytosolic enzyme glycerol-3-phosphate dehydrogenase [NAD(+)] to synthesize sn-glycerol 3-phosphate. Second, the mitochondrial outer membrane enzyme glycerol-3-phosphate acyltransferase esterifies an acyl-group to the sn-1 position of sn-glycerol 3-phosphate to form 1-acyl-sn-glycerol 3-phosphate (lysophosphatidic acid or LPA). Third, the enzyme 1-acyl-sn-glycerol-3-phosphate acyltransferase converts LPA into phosphatidic acid (PA or 1,2-diacyl-sn-glycerol 3-phosphate) by esterifying an acyl-group to the sn-2 position of the glycerol backbone. PA is then transferred to the inner mitochondrial membrane to continue cardiolipin synthesis. Fourth, magnesium-dependent phosphatidate cytidylyltransferase catalyzes the conversion of PA into CDP-diacylglycerol. Fifth, CDP-diacylglycerol--glycerol-3-phosphate 3-phosphatidyltransferase synthesizes phosphatidylglycerophosphate (PGP). Sixth, phosphatidylglycerophosphatase and protein-tyrosine phosphatase dephosphorylates PGP to form phosphatidylglycerol (PG). Last, cardiolipin synthase catalyzes the synthesis of cardiolipin by transferring a phosphatidyl group from a second CDP-diacylglycerol to PG. It requires a divalent metal cation cofactor.